LF_bin_3_pep (JianfengLiu1/Biohydrogen_GEMs_iMeta): genome-scale metabolic model of an organism or community that the file does not name
File LF_bin_3_pep.xml in the GitHub repository JianfengLiu1/Biohydrogen_GEMs_iMeta.

The model has 1010 reactions, 733 metabolites and 362 genes. Metabolites by compartment: cytosol 529, extracellular space 153, periplasm 51.
The model file names no subsystems; reactions are grouped by the subsystem or pathway that their identifiers have in BiGG, VMH, KEGG or MetaCyc, so a group may be only a fragment of its pathway.

Subsystems (reactions, genes):
- Exchange and demand reactions: 154, 0
- Transport: 81, 63
- Cofactor and Prosthetic Group Biosynthesis: 71, 34
- Nucleotide Salvage Pathway: 59, 30
- Membrane Lipid Metabolism: 33, 9
- Transport, Inner Membrane: 33, 34
- Alternate Carbon Metabolism: 32, 21
- Amino Acid Metabolism: 29, 5
- Cell Envelope Biosynthesis: 27, 13
- Transport, Outer Membrane Porin: 26, 1
- Transport, extracellular: 21, 11
- Purine and Pyrimidine Biosynthesis: 21, 14
- Tyrosine, Tryptophan, and Phenylalanine Metabolism: 18, 13
- Valine, leucine, and isoleucine metabolism: 15, 10
- Histidine metabolism: 15, 13
- Oxidative Phosphorylation: 15, 10
- Methionine Metabolism: 14, 9
- Folate Metabolism: 14, 15
- Glycolysis / Gluconeogenesis: 14, 19
- Arginine and proline metabolism: 13, 11
- Nucleotide Metabolism: 13, 6
- Lipids: 12, 9
- Threonine and Lysine Metabolism: 11, 5
- Amino acids and related molecules: 11, 8
- Murein Recycling: 10, 5
- Citric Acid Cycle: 10, 8
- ATP-driven transport: 10, 7
- Pentose phosphate pathway: 10, 5
- Purine metabolism: 9, 4
- Pyrimidine metabolism: 8, 4
- Inorganic Ion Transport and Metabolism: 8, 4
- Transport, Outer Membrane: 8, 0
- Cofactor and Prosthetic Group Metabolism: 8, 6
- Pyruvate metabolism: 7, 10
- Reactions with no subsystem: 7, 4
- Glycine and Serine Metabolism: 7, 7
- Cysteine Metabolism: 6, 7
- Metabolite Repair: 6, 1
- Nucleotides and nucleic acids: 5, 2
- Lysine biosynthesis: 5, 1
- Fatty Acid Degradation: 5, 3
- Aromatic Compound degradation: 5, 0
- Secondary transporters: 4, 4
- Heavy Metal Tolerance: 4, 1
- Folate biosynthesis: 4, 1
- Valine, leucine and isoleucine degradation: 4, 5
- Glutamate metabolism: 4, 5
- Central Metabolism: 3, 4
- Alanine and Aspartate Metabolism: 3, 2
- Vitamin B12 and protoheme metabolism: 3, 2
- Glycine, serine and threonine metabolism: 3, 4
- Butanoate metabolism: 3, 1
- Nitrogen metabolism: 3, 2
- One carbon pool by folate: 3, 3
- Fatty acid activation: 3, 1
- Energy Metabolism: 3, 3
- Terpenoid backbone biosynthesis: 3, 2
- Murein Biosynthesis: 3, 2
- Anaplerotic Reactions: 3, 1
- Vitamins and Cofactor Biosynthesis: 3, 1
- Riboflavin metabolism: 2, 1
- Selenoamino acid metabolism: 2, 1
- Ubiquinone and other terpenoid-quinone biosynthesis: 2, 0
- Transport of unknown mechanism: 2, 0
- Oxidoreduction of electron transfer metabolites: 2, 7
- Pyrimidine catabolism: 2, 1
- Galactose metabolism: 2, 1
- Lipid Metabolism: 2, 2
- Amino acid metabolism: Valine, Leucine and Isoleucine biosynthesis: 2, 1
- Fatty acid synthesis: 2, 3
- Channel-type facilitator: 2, 3
- Biomass and maintenance functions: 2, 1
- Phenylalanine, tyrosine and tryptophan biosynthesis: 2, 1
- Pantothenate and CoA biosynthesis: 1, 0
- Alternate Carbon, Butanediol Metabolism: 1, 1
- Nucleotides: 1, 1
- Glycerolipid metabolism: 1, 1
- ROS Detoxification: 1, 1
- Cell Envelope Biosynthesis, Cellulose Metabolism: 1, 0
- Other Amino Acid Metabolism: 1, 1
- Other function: 1, 1
- Alternate Carbon and Nitrogen source, D Amino acids Metabolism: 1, 0
- Fructose and mannose metabolism: 1, 1
- Methane metabolism: 1, 4
- Iron uptake and metabolism: 1, 0
- Cholesterol metabolism: 1, 1
- Glycerophospholipid metabolism: 1, 1
- Hydrogen production: 1, 1
- Carbohydrate Metabolism: 1, 0
- Teichoic acid biosynthesis: 1, 0
- Citrate cycle (TCA cycle): 1, 1
- Stickland Reaction: 1, 0
- Fatty acid elongation: 1, 3
- Starch and sucrose metabolism: 1, 1
- Inositol phosphate metabolism: 1, 1
- NAD Metabolism: 1, 1
- Other: 1, 0
- Energy Production and Conversion: 1, 0
- Propanoate metabolism: 1, 1
- CoA Biosynthesis: 1, 0
- Purine metabolism (De novo): 1, 1
- Alternate Carbon and Nitrogen source, Amines and Polyamines Metabolism: 1, 1
- Alanine, aspartate and glutamate metabolism: 1, 0
- Thiamine metabolism: 1, 1
- Amino sugar and nucleotide sugar metabolism: 1, 1
- Lysine metabolism: 1, 0
- Vitamins & Cofactor Biosynthesis: 1, 0
- Pyrimidine Biosynthesis: 1, 0
- L-alpha-aminoadipic acid (L-AAA) biosynthesis: 1, 0
- Cofactor and Prosthetic Group Biosynthesis, Thiamine Metabolism: 1, 0
- Intracellular demand: 1, 0
- Nicotinate and nicotinamide metabolism: 1, 0

Biomass reaction Biomass reaction: 0.000223 10-Formyltetrahydrofolate + 0.513689 L-Alanine + 0.000223 S-Adenosyl-L-methionine + 0.295792 L-Arginine + 0.241055 L-Asparagine + 0.241055 L-Aspartate + 54.1248 ATP + 0.005205 Calcium + 0.005205 Chloride + 0.000576 Coenzyme A + 0.0001 Co2+ + 0.133508 CTP + 0.000709 Copper + 0.09158 L-Cysteine + 0.026166 DATP + 0.027017 DCTP + 0.027017 DGTP + 0.026166 DTTP + 0.000223 Flavin adenine dinucleotide oxidized + 0.006715 Fe2+ + 0.007808 Iron (Fe3+) + 0.26316 L-Glutamine + 0.26316 L-Glutamate + 0.612638 Glycine + 0.215096 GTP + 48.6015 H2O + 0.094738 L-Histidine + 0.290529 L-Isoleucine + 0.195193 Potassium + 0.450531 L-Leucine + 0.343161 L-Lysine + 0.153686 L-Methionine + 0.008675 Magnesium + 0.000223 5,10-Methylenetetrahydrofolate + 0.000691 Manganese + 0.0001 Menaquinol 8 + 0.001831 Nicotinamide adenine dinucleotide + 0.000447 Nicotinamide adenine dinucleotide phosphate + 0.185265 L-Phenylalanine + 0.221055 L-Proline + 0.000223 Pyridoxal 5'-phosphate + 0.000223 Riboflavin C17H20N4O6 + 0.215792 L-Serine + 0.004338 Sulfate + 0.000223 5,6,7,8-Tetrahydrofolate + 0.000223 Thiamine diphosphate + 0.253687 L-Threonine + 0.056843 L-Tryptophan + 0.137896 L-Tyrosine + 0.1 Undecaprenyl-diphospho-N-acetylmuramoyl-(N-acetylglucosamine)-L-ala-D-glu-meso-2,6-diaminopimeloyl-D-ala-D-ala + 0.144104 UTP + 0.423162 L-Valine + 0.000341 Zinc => 53.95 ADP + 53.95 H+ + 53.9457 Phosphate + 0.773903 Diphosphate